Benzoate degradation in Escherichia coli KTE23
Subsystem of AGORA2 Escherichia coli KTE23, a genome-scale metabolic model of Escherichia coli KTE23, version 2.01. It holds 3 reactions and 2 genes.

reaction | equation | compartment | EC | gene rule | PMID
3-oxoadipyl-CoA thiolase | Coenzyme A + 3-Oxoadipyl-CoA => Acetyl-CoA + Succinyl-CoA | cytosol | 2.3.1.174 | - | -
1,2-dihydrodihydroxybenzoate dehydrogenase | cis-1,2-dihydroxycyclohexa-3,5-diene-1-carboxylate + Nicotinamide adenine dinucleotide => Catechol + Carbon dioxide + proton + Nicotinamide adenine dinucleotide - reduced | cytosol | 1.3.1.25 | WP_001524258.1 | -
benzoylformate carboxy-lyase | Benzoylformate + proton <=> Benzaldehyde + Carbon dioxide | cytosol | - | WEE_RS0123500 | -